Starch and sucrose metabolism in Carnobacterium maltaromaticum DSM 20342
Subsystem of AGORA2 Carnobacterium maltaromaticum DSM 20342, a genome-scale metabolic model of Carnobacterium maltaromaticum DSM 20342, version 2.01. It holds 11 reactions and 18 genes.

1. Alpha-Amylase, Extracellular (Strch1 -> Strch2) (AMY1e)
   8 Water + starch, structure 1 (1,6-{7[1,4-Glc], 4[1,4-Glc]}) => 8 D-glucose + starch, structure 2 (1,6-{2[1,4-Glc], [1,4-Glc]})  (extracellular space)

2. Oligo-1, 6-Glucosidase (Strch2 ->Strch3), Extracellular (O16G2e)
   Water + starch, structure 2 (1,6-{2[1,4-Glc], [1,4-Glc]}) => D-glucose + Maltose  (extracellular space)

3. 1,4-beta-D-Glucan glucohydrolase (BGLA), EC 3.2.1.21
   cellobiose + Water => 2 D-glucose  (cytosol)
   Genes: BR77_RS09090 or BR77_RS12060 or BR77_RS10315 or BR77_RS12020 or BR77_RS06425 or BR77_RS06940 or BR77_RS01240 or BR77_RS07710 or BR77_RS08195 or BR77_RS13735 or BR77_RS06420

4. beta-glucosidase (methyl-alpha-D-glucoside) (MADGBG), EC 3.2.1.21
   Water + alpha-Methyl-D-glucoside <=> D-glucose + methanol  (cytosol)
   Genes: BR77_RS07710 or BR77_RS08195 or BR77_RS13735 or BR77_RS06420 or BR77_RS12060 or BR77_RS09090 or BR77_RS10315 or BR77_RS06425 or BR77_RS12020 or BR77_RS06940 or BR77_RS01240

5. beta-glucosidase (MBDGBG), EC 3.2.1.21
   Water + beta-Methylglucoside <=> D-glucose + methanol  (cytosol)
   Genes: BR77_RS10315 or BR77_RS09090 or BR77_RS12060 or BR77_RS06940 or BR77_RS01240 or BR77_RS12020 or BR77_RS06425 or BR77_RS08195 or BR77_RS07710 or BR77_RS06420 or BR77_RS13735

6. Maltose phosphorylase (MLTP4), EC 2.4.1.8
   Maltose + hydrogenphosphate <=> beta D-Glucose 1-phosphate + D-glucose  (cytosol)
   Genes: BR77_RS16005 and BR77_RS16005

7. alpha,alpha-Trehalose:orthophosphate beta-D-glucosyltransferase (TREGLUDR2), EC 2.4.1.64
   hydrogenphosphate + Trehalose <=> beta D-Glucose 1-phosphate + D-glucose  (cytosol)
   Genes: BR77_RS16005 and BR77_RS16005

8. beta-fructofuranosidase (FFSD), EC 3.2.1.26
   Water + Sucrose 6-phosphate => D-Fructose + D-Glucose 6-phosphate  (cytosol)
   Genes: BR77_RS11175 or BR77_RS08710

9. maltose-6-phosphate hydrolase (MALT6PH), EC 3.2.1.122
   Water + Maltose 6-phosphate => D-Glucose 6-phosphate + D-glucose  (cytosol)
   Genes: BR77_RS07690

10. maltose O-acetyltransferase (MALTATr), EC 2.3.1.79
   Acetyl-CoA + Maltose <=> Acetyl-maltose + Coenzyme A  (cytosol)
   Genes: BR77_RS06785 or BR77_RS09750

11. trehalose-6-phosphate hydrolase (TRE6PH), EC 3.2.1.93
   Water + alpha,alpha-Trehalose 6-phosphate => D-Glucose 6-phosphate + D-glucose  (cytosol)
   Genes: BR77_RS10970